Cyanoamino acid metabolism in Toxoplasma gondii ME49
Subsystem of model_Tgondii_sampler (BioSystemsUM/merlinv4_paper), a genome-scale metabolic model of Toxoplasma gondii ME49. It holds 7 reactions and 8 genes.

reaction | equation | compartment | EC | gene rule | PMID
R01767__in: Mandelonitrile <=> Hydrogen cyanide + Benzaldehyde | Mandelonitrile <=> Hydrogen cyanide + Benzaldehyde | inside | 4.1.2.10 | TGME49_243655 or TGME49_253120 or TGME49_213340 or TGME49_253150 or TGME49_244850 | -
R10041__in: (E)-Phenylacetaldoxime <=> (Z)-Phenylacetaldehyde oxime | (E)-Phenylacetaldoxime <=> (Z)-Phenylacetaldehyde oxime | inside | 1.14.14.44 | - | -
R10034__in: (E)-2-Methylpropanal oxime <=> (Z)-2-Methylpropanal oxime | (E)-2-Methylpropanal oxime <=> (Z)-2-Methylpropanal oxime | inside | 1.14.14.41 | - | -
R00945__in: 5,10-Methylenetetrahydrofolate + Glycine + H2O <=> Tetrahydrofolate + L-Serine | Glycine + H2O + 5,10-Methylenetetrahydrofolate <=> L-Serine + Tetrahydrofolate | inside | 2.1.2.1 | TGME49_234190 | -
R10030__in: (E)-2-Methylbutanal oxime <=> (Z)-2-Methylbutanal oxime | (E)-2-Methylbutanal oxime <=> (Z)-2-Methylbutanal oxime | inside | 1.14.14.41 | - | -
R00483__in: ATP + L-Aspartate + Ammonia <=> AMP + Diphosphate + L-Asparagine | L-Aspartate + Ammonia + ATP <=> Diphosphate + L-Asparagine + AMP | inside | 6.3.1.1, 6.3.5.4 | TGME49_253430 | -
R00485__in: L-Asparagine + H2O <=> L-Aspartate + Ammonia | L-Asparagine + H2O <=> L-Aspartate + Ammonia | inside | 3.5.5.4, 3.5.1.1, 3.5.1.38 | TGME49_288740 | -